2130.41 (emmamglass/Bacterial_Pathogens_GENRE_Database): poly(ribitol phosphate) wall teichoic acid biosynthesis II (S. aureus)
Organism: Ureaplasma urealyticum
6 reactions.
The model file names no subsystems; reactions are grouped by the subsystem or pathway that their identifiers have in BiGG, VMH, KEGG or MetaCyc, so a group may be only a fragment of its pathway.

reaction | equation | compartment | EC | gene rule | PMID
rxn47269_c | CDPglycerol + 4-O-[(2R)-glycerophospho]-N-acetyl-beta-D-mannosaminyl-(1->4)-N-acetyl-alpha-D-glucosaminyl-diphospho-ditrans,octacis-undecaprenol <=> CMP + H+ + 4-O-[(2R)-glycerophospho]2-N-acetyl-beta-D-mannosaminyl-(1->4)-N-acetyl-alpha-D-glucosaminyl-diphospho-ditrans,octacis-undecaprenol | cytosol | 2.7.8.45 | - | -
rxn45057_c | CDP-ribitol + 4-O-[(2R)-glycerophospho]2-N-acetyl-beta-D-mannosaminyl-(1->4)-N-acetyl-alpha-D-glucosaminyl-diphospho-ditrans,octacis-undecaprenol <=> 4-O-(D-ribitylphospho)-di[(2R)-1-glycerophospho]-N-acetyl-beta-D-mannosaminyl-(1->4)-N-acetyl-alpha-D-glucosaminyl-diphospho-ditrans,octacis-undecaprenol + CMP + H+ | cytosol | - | - | -
rxn45704_c | 2 CDP-ribitol + 4-O-(D-ribitylphospho)-di[(2R)-1-glycerophospho]-N-acetyl-beta-D-mannosaminyl-(1->4)-N-acetyl-alpha-D-glucosaminyl-diphospho-ditrans,octacis-undecaprenol <=> 2 CMP + 2 H+ + (Rib-ol-P)n-(Rib-ol)-P-Gro-P-Gro-P-ManNAc-GlcNAc-PP-undecaprenol | cytosol | - | - | -
rxn45439_c | UDP-N-acetylglucosamine + (Rib-ol-P)n-(Rib-ol)-P-Gro-P-Gro-P-ManNAc-GlcNAc-PP-undecaprenol <=> UDP + (Rib-ol-P)n-[2-(alphaGlcNac)-Rib-ol-P]-Gro-P-Gro-P-ManNAc-GlcNAc-PP-undecaprenol | cytosol | 2.4.1.70 | - | -
rxn41677_c | (Rib-ol-P)n-[2-(alphaGlcNac)-Rib-ol-P]-Gro-P-Gro-P-ManNAc-GlcNAc-PP-undecaprenol + UDP-N-acetylglucosamine <=> 4-O-{[(2-O-alpha-D-N-acetyl-glucosaminyl)-ribityl phosphate]n-[(2-O-alpha-D-N-acetyl-glucosaminyl)-ribityl phosphate]-[di-(2R)-glycerophospho]}-N-acetyl-beta-D-mannosaminyl-(1->4)-N-acetyl-alpha-D-glucosaminyl-diphospho-ditrans,octacis-undecaprenol + UDP | cytosol | 2.4.1.355 | - | -
rxn42597_c | 4-O-{[(2-O-alpha-D-N-acetyl-glucosaminyl)-ribityl phosphate]n-[(2-O-alpha-D-N-acetyl-glucosaminyl)-ribityl phosphate]-[di-(2R)-glycerophospho]}-N-acetyl-beta-D-mannosaminyl-(1->4)-N-acetyl-alpha-D-glucosaminyl-diphospho-ditrans,octacis-undecaprenol [extracellular] + H2O [extracellular] + ATP [cytosol] <=> ADP [cytosol] + Phosphate [cytosol] + H+ [cytosol] + 4-O-{[(2-O-alpha-D-N-acetyl-glucosaminyl)-ribityl phosphate]n-[(2-O-alpha-D-N-acetyl-glucosaminyl)-ribityl phosphate]-[di-(2R)-glycerophospho]}-N-acetyl-beta-D-mannosaminyl-(1->4)-N-acetyl-alpha-D-glucosaminyl-diphospho-ditrans,octacis-undecaprenol [cytosol] | several | - | - | -